One subsystem of C_symbiosum (DriesClose/Validation-PaRMMoSaHN), a genome-scale metabolic model of an organism or community that the file does not name: 5 reactions and 7 genes.

1. carbonate hydro-lyase (carbon-dioxide-forming), EC 4.2.1.1
   H+ + H2CO3 <-> H2O + CO2  (cytosol)
   Genes: NOEMGP_06440
   KEGG R00132, R10092; MetaNetX MNXR100482

2. (S)-Malate:NADP+ oxidoreductase(oxaloacetate-decarboxylating), EC 1.1.1.40
   NADP + L-Malate -> CO2 + Pyruvate + NADPH  (cytosol)
   Genes: NOEMGP_00400
   KEGG R00216; MetaNetX MNXR101443

3. ATP:pyruvate,phosphate phosphotransferase, EC 2.7.9.1
   Phosphate + Pyruvate + ATP -> PPi + 2 H+ + AMP + Phosphoenolpyruvate  (cytosol)
   Genes: NOEMGP_21845
   KEGG R00206; MetaNetX MNXR103107

4. phosphate:oxaloacetate carboxy-lyase (adding phosphate;phosphoenolpyruvate-forming), EC 4.1.1.31
   H2O + CO2 + Phosphoenolpyruvate -> Phosphate + H+ + Oxaloacetate  (cytosol)
   KEGG R00345; MetaNetX MNXR103096

5. oxaloacetate carboxy-lyase (pyruvate-forming), EC 4.1.1.112, 4.1.1.3, 7.2.4.2
   H+ + Oxaloacetate -> CO2 + Pyruvate  (cytosol)
   Genes: (NOEMGP_03750 and (NOEMGP_03755 or NOEMGP_09870 or NOEMGP_18310)) or NOEMGP_00400
   KEGG R00217; MetaNetX MNXR102097

Subsystem: C4 photosynthetic carbon assimilation cycle, NADP-ME type